A KEGG organism pathway
Organism: Microbulbifer sp. GL-2 (Prokaryotes > Bacteria > other Gammaproteobacteria > Microbulbifer)
Genes are placed on KEGG's reference pathway by orthology. The organism may not use every step.

Reactions:
- Trinitrotoluene => 4-Hydroxylamino-2,6-dinitrotoluene. Trinitrotoluene + 2 NADPH + 2 H+ <=> 4-Hydroxylamino-2,6-dinitrotoluene + 2 NADP+ + H2O (R08014, EC 1.-.-.-). Catalysed by N-ethylmaleimide reductase: GL2_18870, GL2_20370.
- Trinitrotoluene => 4-Hydroxylamino-2,6-dinitrotoluene. Trinitrotoluene + 2 NADH + 2 H+ <=> 4-Hydroxylamino-2,6-dinitrotoluene + 2 NAD+ + H2O (R08017, EC 1.-.-.-). Catalysed by N-ethylmaleimide reductase: GL2_18870, GL2_20370.
- Trinitrotoluene => 2-Hydroxylamino-4,6-dinitrotoluene. Trinitrotoluene + 2 NADH + 2 H+ <=> 2-Hydroxylamino-4,6-dinitrotoluene + 2 NAD+ + H2O (R08042, EC 1.-.-.-). Catalysed by N-ethylmaleimide reductase: GL2_18870, GL2_20370.

Name of this pathway: Nitrotoluene degradation - Microbulbifer sp. GL-2
KEGG pathway micz00633
Class: Metabolism > Xenobiotics biodegradation and metabolism
